One subsystem of Ethanoligenens_0 (cgj-tang/MAMBO_MCMC_run), a genome-scale metabolic model of an organism or community that the file does not name: 7 reactions and 4 genes.
The model file names no subsystems; reactions are grouped by the subsystem or pathway that their identifiers have in BiGG, VMH, KEGG or MetaCyc, so a group may be only a fragment of its pathway.

reaction | equation | compartment | EC | gene rule | PMID
5-amino-6-(5-phosphoribitylamino)uracil:NADP+ 1'-oxidoreductase | NADP + 5-Amino-6--5-phosphoribitylaminouracil <-> NADPH + H+ + 5-Amino-6--5-phosphoribosylaminouracil | cytosol_0 | 1.1.1.193 | kb|g.2855.peg.1290 | -
ATP:riboflavin 5'-phosphotransferase | ATP + Riboflavin <-> ADP + FMN | cytosol_0 | 2.7.1.26 | (kb|g.2855.peg.346) and (kb|g.2855.peg.346) | -
ATP:FMN adenylyltransferase | ATP + FMN -> PPi + FAD | cytosol_0 | 2.7.7.2 | (kb|g.2855.peg.346) and (kb|g.2855.peg.346) | -
GTP 7,8-8,9-dihydrolase (pyrophosphate-forming) | 3 H2O + GTP -> PPi + Formate + H+ + 2,5-Diamino-6-(5'-phosphoribosylamino)-4-pyrimidineone | cytosol_0 | 3.5.4.25 | kb|g.2855.peg.1799 | -
2,5-Diamino-6-hydroxy-4-(5-phosphoribosylamino)-pyrimidine | H2O + H+ + 2,5-Diamino-6-(5'-phosphoribosylamino)-4-pyrimidineone -> NH3 + 5-Amino-6--5-phosphoribosylaminouracil | cytosol_0 | 3.5.4.26 | (kb|g.2855.peg.1290) and (kb|g.2855.peg.1290) | -
3,4-Dihydroxy-2-butanone 4-phosphate synthase | D-Ribulose5-phosphate -> Formate + H+ + 3-4-dihydroxy-2-butanone4-phosphate | cytosol_0 | 4.1.99.12 | unknown gene and (kb|g.2855.peg.1799) | -
6,7-Dimethyl-8-(1-D-ribityl)lumazine:6,7-dimethyl-8-(1-D-ribityl) | 4--1-D-Ribitylamino-5-aminouracil + 3-4-dihydroxy-2-butanone4-phosphate <-> 2 H2O + Phosphate + H+ + 6-7-Dimethyl-8--1-D-ribityllumazine | cytosol_0 | 2.5.1.78 | kb|g.2855.peg.1878 | -

Genes: kb|g.2855.peg.1290, kb|g.2855.peg.346, kb|g.2855.peg.1799, kb|g.2855.peg.1878

Subsystem: Riboflavin metabolism